One subsystem of AGORA2 Streptococcus pneumoniae GA18523, a genome-scale metabolic model of Streptococcus pneumoniae GA18523, version 2.01: 22 reactions and 12 genes.

1. dihydroxy-acid dehydratase (2,3-dihydroxy-3-methylbutanoate), EC 4.2.1.9
   (R)-2,3-Dihydroxy-3-methylbutanoate => 3-methyl-2-oxobutanoate + Water  (cytosol)
   Genes: 760795.3.1819.peg
   MetaNetX MNXR68691

2. 3-methyl-2-oxobutanoate synthase, EC 2.3.3.13, 4.1.3.12
   3-Carboxy-3-hydroxy-4-methylpentanoate + Coenzyme A + proton <=> 3-methyl-2-oxobutanoate + Acetyl-CoA + Water  (cytosol)
   Genes: 760795.3.2021.peg or 760795.3.2022.peg
   MetaNetX MNXR3135

3. Valine Transaminase, EC 2.6.1.42, 2.6.1.6
   2-Oxoglutarate + L-valine <=> 3-methyl-2-oxobutanoate + L-glutamate  (cytosol)
   Genes: 760795.3.915_18.peg
   KEGG R01214; MetaNetX MNXR96230

4. Isoleucine Transaminase, EC 2.6.1.42
   2-Oxoglutarate + L-isoleucine <=> 3-methyl-2-oxopentanoate + L-glutamate  (cytosol)
   Genes: 760795.3.915_18.peg
   Rhea 24804; KEGG R02199; MetaNetX MNXR96228

5. 2-oxoisovalerate dehydrogenase (acylating; 3-methyl-2-oxopentanoate), EC 1.2.1.25
   3-methyl-2-oxopentanoate + Coenzyme A + Nicotinamide adenine dinucleotide => 2-methylbutanoyl-CoA(4-) + Carbon dioxide + Nicotinamide adenine dinucleotide - reduced  (cytosol)
   MetaNetX MNXR79602

6. Leucine Transaminase, EC 2.6.1.42, 2.6.1.6, 2.6.1.67
   2-Oxoglutarate + L-leucine <=> 4-methyl-2-oxopentanoate + L-glutamate  (cytosol)
   Genes: 760795.3.915_18.peg
   Rhea 18324; KEGG R01090; MetaNetX MNXR96229

7. 2-oxoisovalerate dehydrogenase (acylating; 4-methyl-2-oxopentaoate), EC 1.2.1.25
   4-methyl-2-oxopentanoate + Coenzyme A + Nicotinamide adenine dinucleotide <=> Carbon dioxide + Isovaleryl-CoA + Nicotinamide adenine dinucleotide - reduced  (cytosol)
   MetaNetX MNXR3955

8. (2R,3S)-3-methylmalate:NAD+ oxidoreductase
   D-erythro-3-Methylmalate + Nicotinamide adenine dinucleotide => 2-Oxobutanoate + Carbon dioxide + Nicotinamide adenine dinucleotide - reduced  (cytosol)
   Genes: 760795.3.2020.peg

9. (S)-2-Aceto-2-hydroxybutanoate pyruvate-lyase (carboxylating), EC 2.2.1.6
   2-Oxobutanoate + Hydroxy ethyl Thiamin diphosphate <=> (S)-2-Aceto-2-hydroxybutanoate + Thiamine diphosphate  (cytosol)
   Genes: 760795.3.467_6.peg or 760795.3.468_7.peg
   MetaNetX MNXR79679

10. (S)-2-Aceto-2-hydroxybutanoate isomerase, EC 1.1.1.86, 5.4.99.3
   (S)-2-Aceto-2-hydroxybutanoate <=> (R)-3-Hydroxy-3-methyl-2-oxopentanoate  (cytosol)
   Genes: SPAR54_RS05735
   MetaNetX MNXR76597

11. (R)-2,3-Dihydroxy-3-methylpentanoate:NADP+ oxidoreductase, EC 1.1.1.86
   (R)-2,3-Dihydroxy-3-methylpentanoate + Nicotinamide adenine dinucleotide phosphate <=> (R)-3-Hydroxy-3-methyl-2-oxopentanoate + proton + Nicotinamide adenine dinucleotide phosphate - reduced  (cytosol)
   Genes: SPAR54_RS05735
   MetaNetX MNXR83171

12. ketol-acid reductoisomerase (2-Acetolactate), EC 1.1.1.86
   (S)-2-Aceto-2-hydroxybutanoate + proton + Nicotinamide adenine dinucleotide phosphate - reduced <=> (R)-2,3-Dihydroxy-3-methylpentanoate + Nicotinamide adenine dinucleotide phosphate  (cytosol)
   Genes: 760795.3.469.peg

13. Dihydroxy-acid dehydratase (2,3-dihydroxy-3-methylpentanoate), EC 4.2.1.9
   (R)-2,3-Dihydroxy-3-methylpentanoate => 3-methyl-2-oxopentanoate + Water  (cytosol)
   Genes: 760795.3.1819.peg
   MetaNetX MNXR79704

14. pyruvatethiamin diphosphate acetaldehydetransferase, EC 2.2.1.6
   proton + Pyruvate + Thiamine diphosphate => Carbon dioxide + Hydroxy ethyl Thiamin diphosphate  (cytosol)
   Genes: SPAR54_RS05725 and SPAR54_RS05730
   MetaNetX MNXR73600

15. 2-Acetolactate pyruvate-lyase (carboxylating), EC 2.2.1.6
   (S)-2-Acetolactate + Thiamine diphosphate <=> Hydroxy ethyl Thiamin diphosphate + Pyruvate  (cytosol)
   Genes: 760795.3.467_6.peg or 760795.3.468_7.peg
   MetaNetX MNXR70454

16. 3-isopropylmalate dehydrogenase (EC 1.1.1.85)
   3-Carboxy-2-hydroxy-4-methylpentanoate + Nicotinamide adenine dinucleotide <=> 3-Carboxy-4-methyl-2-oxopentanoate + proton + Nicotinamide adenine dinucleotide - reduced  (cytosol)
   Genes: 760795.3.2020.peg
   MetaNetX MNXR3132

17. 2-Oxo-4-methyl-3-carboxypentanoate decarboxylation, EC 1.1.1.85
   3-Carboxy-4-methyl-2-oxopentanoate + proton => 4-methyl-2-oxopentanoate + Carbon dioxide  (cytosol)
   MetaNetX MNXR3962

18. 3-isopropylmalate dehydratase, EC 4.2.1.33
   3-Carboxy-2-hydroxy-4-methylpentanoate <=> 2-Isopropylmaleate + Water  (cytosol)
   Genes: 760795.3.2018_16.peg
   MetaNetX MNXR3134

19. 2-isopropylmalate hydratase, EC 4.2.1.33
   2-Isopropylmaleate + Water <=> 3-Carboxy-3-hydroxy-4-methylpentanoate  (cytosol)
   Genes: 760795.3.2018_16.peg
   MetaNetX MNXR3133

20. ketol-acid reductoisomerase (2,3-dihydroxy-3-methylbutanoate), EC 1.1.1.86
   (R)-2,3-Dihydroxy-3-methylbutanoate + Nicotinamide adenine dinucleotide phosphate <=> (S)-2-Acetolactate + proton + Nicotinamide adenine dinucleotide phosphate - reduced  (cytosol)
   Genes: 760795.3.469.peg
   MetaNetX MNXR69294

21. (S)-2-Acetolactate isomerase, EC 5.4.99.3, 1.1.1.86
   (S)-2-Acetolactate <=> 2-Oxo-3-hydroxyisovalerate  (cytosol)
   Genes: 760795.3.469.peg
   MetaNetX MNXR74397

22. ketol-acid reductoisomerase (2,3-dihydroxy-3-methylbutanoate), EC 1.1.1.86
   (R)-2,3-Dihydroxy-3-methylbutanoate + Nicotinamide adenine dinucleotide phosphate <=> 2-Oxo-3-hydroxyisovalerate + proton + Nicotinamide adenine dinucleotide phosphate - reduced  (cytosol)
   Genes: 760795.3.469.peg
   MetaNetX MNXR74267

Genes: SPAR54_RS05735, 760795.3.2021.peg, 760795.3.2022.peg, 760795.3.467_6.peg, 760795.3.468_7.peg, SPAR54_RS05725, SPAR54_RS05730, 760795.3.469.peg, 760795.3.1819.peg, 760795.3.915_18.peg, 760795.3.2020.peg, 760795.3.2018_16.peg

Subsystem: Valine, leucine, and isoleucine metabolism